A KEGG organism pathway
Organism: Brevibacterium sp. JSBI002 (Prokaryotes > Bacteria > Actinomycetota > Brevibacterium)
The steps and any description are KEGG's general ones. This genome's genes are matched to them by orthology.
Only part of this genome's gene assignments is listed here.

## Reaction sequence 1 (genes listed for only part of it)
1. Phosphoenolpyruvate + D-Erythrose 4-phosphate => 2-Dehydro-3-deoxy-D-arabino-heptonate 7-phosphate. Reaction R01826.
2. 2-Dehydro-3-deoxy-D-arabino-heptonate 7-phosphate => 3-Dehydroquinate. 2-Dehydro-3-deoxy-D-arabino-heptonate 7-phosphate <=> 3-Dehydroquinate + Orthophosphate (R03083, EC 4.2.3.4). Catalysed by 3-dehydroquinate synthase: aroB (LJ362_09135).
3. 3-Dehydroquinate <=> 3-Dehydroshikimate. 3-Dehydroquinate <=> 3-Dehydroshikimate + H2O (R03084, EC 4.2.1.10). Catalysed by 3-dehydroquinate dehydratase II: aroQ (LJ362_14550).
4. 3-Dehydroshikimate <=> Shikimate. Reaction R02413.
5. Shikimate => Shikimate 3-phosphate. ATP + Shikimate <=> ADP + Shikimate 3-phosphate (R02412, EC 2.7.1.71). Catalysed by shikimate kinase: LJ362_09140.
6. Shikimate 3-phosphate <=> 5-O-(1-Carboxyvinyl)-3-phosphoshikimate. Phosphoenolpyruvate + Shikimate 3-phosphate <=> Orthophosphate + 5-O-(1-Carboxyvinyl)-3-phosphoshikimate (R03460, EC 2.5.1.19). Catalysed by 3-phosphoshikimate 1-carboxyvinyltransferase: aroA (LJ362_07210).
7. 5-O-(1-Carboxyvinyl)-3-phosphoshikimate => Chorismate. 5-O-(1-Carboxyvinyl)-3-phosphoshikimate <=> Chorismate + Orthophosphate (R01714, EC 4.2.3.5). Catalysed by chorismate synthase: aroC (LJ362_09145).

## Further reactions
  Chorismate => Anthranilate. Chorismate + Ammonia <=> Anthranilate + Pyruvate + H2O (R00985, EC 4.1.3.27). Catalysed by anthranilate synthase component I: trpE (LJ362_09000).
  Chorismate => Anthranilate. Chorismate + L-Glutamine <=> Anthranilate + Pyruvate + L-Glutamate (R00986, EC 4.1.3.27). Catalysed by anthranilate synthase component I: trpE.
  1-(2-Carboxyphenylamino)-1-deoxy-D-ribulose 5-phosphate <=> Indoleglycerol phosphate. 1-(2-Carboxyphenylamino)-1-deoxy-D-ribulose 5-phosphate <=> Indoleglycerol phosphate + CO2 + H2O (R03508, EC 4.1.1.48). Catalysed by indole-3-glycerol phosphate synthase: trpC (LJ362_08985).
  Indoleglycerol phosphate <=> L-Tryptophan. L-Serine + Indoleglycerol phosphate <=> L-Tryptophan + D-Glyceraldehyde 3-phosphate + H2O (R02722, EC 4.2.1.20). Catalysed by tryptophan synthase alpha chain: trpA (LJ362_08975).
  Prephenate => Phenylpyruvate. Prephenate <=> Phenylpyruvate + H2O + CO2 (R01373, EC 4.2.1.51). Catalysed by prephenate dehydratase: pheA (LJ362_15430).
  L-Arogenate => L-Phenylalanine. L-Arogenate <=> L-Phenylalanine + H2O + CO2 (R00691, EC 4.2.1.51). Catalysed by prephenate dehydratase: pheA.
  Indoleglycerol phosphate <=> Indole. Indoleglycerol phosphate <=> Indole + D-Glyceraldehyde 3-phosphate (R02340, EC 4.2.1.20). Catalysed by tryptophan synthase alpha chain: trpA.
  Indole => L-Tryptophan. L-Serine + Indole <=> L-Tryptophan + H2O (R00674, EC 4.2.1.20). Catalysed by tryptophan synthase alpha chain: trpA.

This pathway is Phenylalanine, tyrosine and tryptophan biosynthesis - Brevibacterium sp. JSBI002.
KEGG pathway brej00400
Class: Metabolism > Amino acid metabolism
